Purine metabolism in Homo sapiens
Subsystem of Generic genome-scale metabolic model of Homo sapiens (QuantitativeBiology/ai-hackathon-humangem), a genome-scale metabolic model of Homo sapiens. It holds 109 reactions and 130 genes.

reaction | equation | compartment | EC | gene rule | PMID
MAR00046: 3'-Nucleotidase (AMP), Lysosomal | H2O + 3-Adenosine Monophosphate => adenosine + Pi | lysosome | 3.1.3.2 | ACP3 or ACP5 or ACP2 | -
MAR03263: Peroxidase | H2O2 + urate <=> alloxan + 2 H+ + urea | nucleus | 1.11.1.7 | MPO | 10600166
MAR03998: ADP phosphohydrolase | ADP + H2O => AMP + H+ + Pi | cytosol | 3.6.1.5, 3.6.1.6 | ENTPD2 or ENTPD1 or ENTPD3 or CANT1 or ENTPD5 or ENTPD8 or ENTPD6 | 11278936
MAR04000: ATP diphosphate-lyase (cyclizing | ATP => cAMP + PPi | cytosol | 4.6.1.1, 4.6.1.2 | (GUCY1B1 and GUCY1A1) or ADCY2 or ADCY7 or ADCY4 or ADCY3 or ADCY10 or ADCY8 or NPR2 or ADCY9 or ADCY1 or ADCY5 or ADCY6 | 10966920, 15659711
MAR04014: adenosine 3',5'-phosphate 5'-nucleotidohydrolase | cAMP + H2O => AMP + H+ | cytosol | 3.1.4.17 | PDE4A or PDE8A or PDE6C or PDE4C or PDE10A or PDE8B or PDE4D or PDE1A or PDE1B or PDE11A or PDE6H or PDE3B or PDE1C or PDE7B or PDE3A or PDE4B or PDE6G or PDE2A or PDE7A | 10441464, 11368177, 14604994, 17324123, 3007144
MAR04002: ATP:AMP phosphotransferase | 2 ADP <=> AMP + ATP | cytosol | 2.7.4.3 | AK2 or AK6 or AK1 or AK7 or AK3 or AK5 or AK9 or AK4 or AK8 or TAF9 | 16798851, 1969292, 211388, 6182143, 6244157
MAR04004: ATP:AMP phosphotransferase | 2 ADP <=> AMP + ATP | mitochondria | 2.7.4.3 | AK2 or AK6 or AK1 or AK7 or AK3 or AK5 or AK9 or AK4 or AK8 or TAF9 | 16798851, 1969292, 211388, 6182143, 6244157
MAR04010: adenosine 5'-monophosphate phosphohydrolase | AMP + H2O => adenosine + Pi | cytosol | 3.1.3.5 | ACP3 or NT5C2 or NT5C1A or NT5C or NT5E or RBAK or NT5C1B | 1550832
MAR04012: ATP:adenosine 5'-phosphotransferase | adenosine + ATP => ADP + AMP + H+ | cytosol | 2.7.1.20, 2.7.1.74 | ADK or DCK | 132087, 3030413, 6315069
MAR04481: Adenosine aminohydrolase | adenosine + H2O => inosine + NH3 | cytosol | 3.5.4.4 | ADA2 or ADA | 15016824
MAR04574: inosine:phosphate alpha-D-ribosyltransferase | inosine + Pi <=> hypoxanthine + ribose-1-phosphate | cytosol | 2.4.2.1 | PNP | 2301, 37803
MAR04418: IMP:diphosphate phospho-D-ribosyltransferase | hypoxanthine + PRPP => IMP + PPi | cytosol | 2.4.2.8 | HPRT1 | 16861950
MAR04038: IMP 1,2-hydrolase (decyclizing) | FAICAR <=> H2O + IMP | cytosol | 3.5.4.10 | ATIC | 8567683, 9332377
MAR04040: IMP:NAD+ oxidoreductase | H2O + IMP + NAD+ => H+ + NADH + xanthosine-5-phosphate | cytosol | 1.1.1.205 | IMPDH1 or IMPDH2 | 4371273
MAR04046: Xanthosine-5'-phosphate:L-glutamine amido-ligase (AMP-forming) | ATP + glutamine + H2O + xanthosine-5-phosphate => AMP + glutamate + GMP + 2 H+ + PPi | cytosol | 6.3.5.2 | GMPS | 3436958, 6260205, 8089153
MAR04020: ATP:GMP phosphotransferase | ADP + GDP <=> ATP + GMP | cytosol | 2.7.4.8 | GUK1 | 8663313
MAR04419: inosine-5'-phosphate:NADP+ oxidoreductase (aminating) | GMP + H+ + NADPH => IMP + NADP+ + NH3 | cytosol | 1.7.1.7 | GMPR2 or GMPR | 12009299, 12669231
MAR04042: IMP:L-aspartate ligase (GDP-forming) | aspartate + GTP + IMP => adenylosuccinate + GDP + 2 H+ + Pi | cytosol | 6.3.4.4 | ADSS2 or ADSS1 | 1592113
MAR04412: N6-(1,2-dicarboxyethyl)AMP AMP-lyase (fumarate-forming) | AMP + fumarate <=> adenylosuccinate | cytosol | 4.3.2.2 | TNRC6B or ADSL | 1872474
MAR04417: inosine 5'-monophosphate phosphohydrolase | H2O + IMP => inosine + Pi | cytosol | 3.1.3.5 | ACP3 or NT5C2 or NT5C1A or NT5C or NT5E or RBAK or NT5C1B | 11690631, 7999131
MAR08975: Insosine Kinase | ATP + inosine => ADP + H+ + IMP | cytosol | - | - | -
MAR04449: guanosine 5'-monophosphate phosphohydrolase | GMP + H2O => guanosine + Pi | cytosol | 3.1.3.5 | ACP3 or NT5C2 or NT5C1A or NT5C3A or NT5C or NT5E or NT5C3B or NT5C1B | 10899995
MAR04651: guanosine:phosphate alpha-D-ribosyltransferase | guanosine + Pi <=> guanine + ribose-1-phosphate | cytosol | 2.4.2.15, 2.4.2.1 | PNP | 2301, 37803
MAR04452: GMP:diphosphate 5-phospho-alpha-D-ribosyltransferase | guanine + PRPP => GMP + PPi | cytosol | 2.4.2.8 | HPRT1 | 15178494, 17081813, 7402756
MAR04518: Guanine aminohydrolase | guanine + H2O => NH3 + xanthine | cytosol | 3.5.4.3 | GDA | 10348987, 14342518, 16742482, 4821397, 4822729, 950009
MAR04646: xanthine:NAD+ oxidoreductase | H2O + NAD+ + xanthine => H+ + NADH + urate | cytosol | 1.17.1.4 | XDH | 11246119, 12632927
MAR03167: glutathione transferase (urate) | urate => H+ + urate radical | cytosol | 2.5.1.18 | - | 8325534
MAR06605: urate radical hydrolysis | H2O + urate radical <=> hydroxide + urate | cytosol | - | - | 8325534
MAR06602: peroxidase (urate) | H2O2 + urate <=> alloxan + 2 H+ + urea | cytosol | 1.11.1.7 | PRDX6 or EPX or PXDN or LPO | 10600166
MAR06606: ascorbate to monodehydroascorbate conversion | ascorbate + urate radical <=> monodehydroascorbate + urate | cytosol | - | - | 8325534
MAR06607: urate radical hydrolysis | H2O + urate radical <=> hydroxyl radical + urate | cytosol | - | - | -
MAR06611: urate:oxygen oxidoreductase | H2O + O2 + urate <=> 5-hydroxyisourate + H2O2 | cytosol | 1.7.3.3 | - | -
MAR06610: 5-hydroxyisourate decarboxylation | 5-hydroxyisourate + H2O => allantoin + CO2 | cytosol | - | - | 8248161, 11342423
MAR06609: (S)-allantoin amidohydrolase | allantoin + H2O <=> allantoate + H+ | cytosol | 3.5.2.5 | - | 11342423, 8248161
MAR06601: Allantoate amidinohydrolase | allantoate + H2O => urea + ureidoglycolate | cytosol | 3.5.3.4 | ALLC | -
MAR04649: Xanthine:oxygen oxidoreductase | H2O + O2 + xanthine => H2O2 + urate | cytosol | 1.17.3.2 | XDH | 16087479, 1643670, 16756494, 18600557, 8343533
MAR04663: xanthosine:orthophosphate ribosyltransferase | Pi + xanthosine <=> ribose-1-phosphate + xanthine | cytosol | 2.4.2.1 | PNP | 2301, 37803
MAR04664: XMP:pyrophosphate phosphoribosyltransferase | PRPP + xanthine => PPi + xanthosine-5-phosphate | cytosol | 2.4.2.22 | HPRT1 | -
MAR04453: Xanthosine-5'-phosphate:ammonia ligase (AMP-forming) | ATP + NH3 + xanthosine-5-phosphate => AMP + GMP + H+ + PPi | cytosol | 6.3.5.2 | GMPS | 6260205, 6698284, 7559506, 7706277, 8089153
MAR04705: xanthosine 5'-phosphate phosphohydrolase | H2O + xanthosine-5-phosphate => Pi + xanthosine | cytosol | 3.1.3.5 | ACP3 or NT5C2 or NT5C1A or NT5C3A or NT5E or NT5C3B or RBAK or NT5C1B | 11690631, 17405878, 6284244, 7999131
MAR04603: Deoxyguanosine:orthophosphate ribosyltransferase | 2-deoxy-D-ribose-1-phosphate + guanine <=> deoxyguanosine + Pi | cytosol | 2.4.2.1, 2.4.2.4 | PNP | 2301, 37803
MAR04600: ATP:deoxyguanosine 5'-phosphotransferase | ATP + deoxyguanosine => ADP + dGMP + H+ | cytosol | 2.7.1.113 | DGUOK | 15748706
MAR04602: 2'-deoxyguanosine 5'-monophosphate phosphohydrolase | dGMP + H2O => deoxyguanosine + Pi | cytosol | 3.1.3.5 | ACP3 or NT5C2 or NT5C1A or NT5C3A or NT5C or NT5E or NT5C3B or RBAK or NT5C1B | 11690631, 17405878, 6284244, 7999131
MAR05353: ATP:dGMP phosphotransferase | ADP + dGDP <=> ATP + dGMP | cytosol | 2.7.4.8 | GUK1 | 164875, 211390, 3024975, 4307347, 5552394
MAR04519: hypoxanthine:NAD+ oxidoreductase | H2O + hypoxanthine + NAD+ => H+ + NADH + xanthine | cytosol | 1.17.1.4 | XDH | 2713424, 8248161
MAR04520: Hypoxanthine:oxygen oxidoreductase | H2O + hypoxanthine + O2 => H2O2 + xanthine | cytosol | 1.17.3.2 | XDH | 11993848, 1643670, 3010873, 8343533
MAR04709: Deoxyinosine:orthophosphate ribosyltransferase | 2-deoxy-D-ribose-1-phosphate + hypoxanthine <=> deoxyinosine + Pi | cytosol | 2.4.2.1, 2.4.2.4 | PNP | 2301, 37803
MAR07754: Adenosine Kinase | adenosine + GTP => AMP + GDP + H+ | cytosol | - | - | 16816105, 17403938
MAR07803: Adenosine Kinase | adenosine + dGTP => AMP + dGDP + H+ | cytosol | - | - | 16816105, 17403938
MAR04570: ATP:dGDP phosphotransferase | ADP + dGTP <=> ATP + dGDP | cytosol | 2.7.4.6 | NME3 or NME4 or NME7 or NME6 or NME1 or NME2 | 11768308, 2546816, 2832402
MAR04573: dGTP:pyruvate 2-O-phosphotransferase | dGDP + H+ + PEP => dGTP + pyruvate | cytosol | 2.7.1.40 | PKM or PKLR | 1009117, 7154942
MAR04016: ATP:GDP phosphotransferase | ADP + GTP <=> ATP + GDP | cytosol | 2.7.4.6 | NME3 or NME4 or NME7 or NME6 or NME1 or NME2 | 11768308
MAR04018: ATP:GDP phosphotransferase | ADP + GTP <=> ATP + GDP | mitochondria | 2.7.4.6 | NME3 or NME4 or NME7 or NME6 or NME1 or NME2 | 11768308
MAR04022: GTP diphosphate-lyase (cyclizing | GTP => cGMP + PPi | cytosol | 4.6.1.1, 4.6.1.2 | (GUCY1B1 and GUCY1A1) or GUCY2C or ADCY2 or GUCY2F or ADCY7 or GUCY2D or ADCY3 or ADCY10 or GUCY1A2 or ADCY8 or NPR2 or NPR1 | 11952099
MAR04048: Guanosine 3',5'-cyclic phosphate 5'-nucleotidohydrolase | cGMP + H2O => GMP + H+ | cytosol | 3.1.4.17, 3.1.4.35 | PDE8A or PDE6C or PDE10A or PDE8B or PDE4D or PDE1A or PDE1B or PDE11A or PDE6A or PDE6B or PDE5A or PDE6H or PDE3B or PDE1C or PDE9A or PDE7B or PDE3A or PDE6G or PDE2A | 14604994
MAR04080: AMP aminohydrolase | AMP + H2O => IMP + NH3 | cytosol | 3.5.4.17, 3.5.4.6 | AMPD2 or AMPD1 or AMPD3 | 12482028, 7034783
MAR04081: adenosine 5'-monophosphate phosphohydrolase | AMP + H2O => adenosine + Pi | extracellular | 3.1.3.5 | ACP3 or NT5C2 or NT5C1A or NT5C or NT5E or NT5C3B or RBAK or NT5C1B or NT5M | 1550832
MAR04482: Adenosine aminohydrolase | adenosine + H2O => inosine + NH3 | extracellular | 3.5.4.4 | ADA2 or ADA | 15016824
MAR04082: adenosine 5'-monophosphate phosphohydrolase | AMP + H2O => adenosine + Pi | mitochondria | 3.1.3.5 | ACP3 or NT5C2 or NT5C1A or NT5E or NT5C3B or RBAK or NT5C1B | 1550832
MAR04085: AMP:diphosphate phospho-D-ribosyltransferase | adenine + PRPP => AMP + PPi | cytosol | 2.4.2.7 | APRT | 6778226, 692402
MAR04086: AMP:diphosphate phospho-D-ribosyltransferase | adenine + PRPP => AMP + PPi | extracellular | 2.4.2.7 | APRT | 6778226, 692402
MAR04134: GDP phosphohydrolase | GDP + H2O => GMP + H+ + Pi | extracellular | 3.6.1.5, 3.6.1.6, 3.6.1.42 | ENTPD2 or ENTPD1 or ENTPD3 or CANT1 or ENTPD5 or ENTPD8 or ENTPD4 or ENTPD6 | 8529670
MAR04450: guanosine 5'-monophosphate phosphohydrolase | GMP + H2O => guanosine + Pi | extracellular | 3.1.3.5 | ACP3 or NT5C2 or NT5C1A or NT5C3A or NT5E or NT5C3B or RBAK or NT5C1B or NT5M | 10899995
MAR04135: ATP:GMP phosphotransferase | ADP + GDP <=> ATP + GMP | mitochondria | 2.7.4.8 | GUK1 | 8663313
MAR04451: ATP:guanosine 5'-phosphotransferase | ADP + GMP + H+ => ATP + guanosine | mitochondria | 2.7.1.73 | - | -
MAR04168: GTP diphosphohydrolase (diphosphate-forming) | GTP + H2O => GMP + H+ + PPi | cytosol | 3.6.1.9, 3.6.1.8 | - | 11278832, 4310599
MAR04171: GTP:pyruvate 2-O-phosphotransferase | GDP + H+ + PEP => GTP + pyruvate | cytosol | 2.7.1.40 | PKM or PKLR | 1009117, 7154942
MAR04290: ITP phosphohydrolase | H2O + ITP => H+ + IDP + Pi | extracellular | 3.6.1.5 | ENTPD1 or ENTPD3 or ENTPD8 | 15652174, 16752921, 17095758
MAR04291: ATP:IDP phosphotransferase | ADP + ITP <=> ATP + IDP | cytosol | 2.7.4.6 | NME3 or NME4 or NME6 or NME1 or NME2 | 11768308
MAR04406: phosphoribosyl pyrophosphate amidotransferase (glutamine) | glutamine + H2O + PRPP => 5-phosphoribosylamine + glutamate + PPi | cytosol | 2.4.2.14 | PPAT | 447621, 8380692
MAR04799: 5-Phospho-D-ribosylamine:glycine ligase (ADP-forming) | 5-phosphoribosylamine + ATP + glycine => ADP + GAR + H+ + Pi | cytosol | 6.3.4.13 | GART | 8299947
MAR04420: ATP:dADP phosphotransferase | ADP + dATP => ATP + dADP | mitochondria | 2.7.4.6 | NME3 or NME4 or NME7 or NME6 or NME1 or NME2 | 11768308
MAR04486: ITP:D-glucose 6-phosphotransferase | glucose + ITP => glucose-6-phosphate + H+ + IDP | cytosol | 2.7.1.1 | HKDC1 or HK1 or HK2 or HK3 | 16906315, 7061426, 7150652, 8717435
MAR04488: ITP:D-fructose 6-phosphotransferase | fructose + ITP => fructose-6-phosphate + H+ + IDP | cytosol | 2.7.1.1 | HKDC1 or HK1 or HK2 or HK3 | 16906315, 7061426, 7150652, 8717435
MAR04492: ITP:D-mannose 6-phosphotransferase | ITP + mannose => H+ + IDP + mannose-6-phosphate | cytosol | 2.7.1.1 | HKDC1 or HK1 or HK2 or HK3 | 16906315, 7061426, 7150652, 8717435
MAR04495: ITP:D-glucosamine 6-phosphotransferase | glucosamine + ITP => glucosamine-6-phosphate + H+ + IDP | cytosol | 2.7.1.1 | HK1 or HK2 | 16906315, 7061426, 7150652, 8717435
MAR04572: ATP:dGDP phosphotransferase | ADP + dGTP => ATP + dGDP | mitochondria | 2.7.4.6 | NME3 or NME4 or NME7 or NME6 or NME1 or NME2 | 11768308, 2546816, 2832402
MAR04611: 2'-deoxyadenosine 5'-triphosphate:oxydized-thioredoxin 2'-oxidoreductase | ATP + thioredoxin => dATP + H2O + oxidized thioredoxin | cytosol | 1.17.4.1 | (RRM2B and TXN2 and RRM1 and RRM2) or (RRM2B and TXN and RRM1 and RRM2) | 6121703, 8074691
MAR04044: ATP:dADP phosphotransferase | ADP + dATP <=> ATP + dADP | cytosol | 2.7.4.6 | NME3 or NME4 or NME6 or NME1 or NME2 | 11768308
MAR04421: dATP:pyruvate 2-O-phosphotransferase | dADP + H+ + PEP => dATP + pyruvate | cytosol | 2.7.1.40 | PKM or PKLR | 1009117, 7154942
MAR04487: dATP:D-glucose 6-phosphotransferase | dATP + glucose => dADP + glucose-6-phosphate + H+ | cytosol | 2.7.1.1 | HKDC1 or HK1 or HK2 or HK3 | 16906315, 7061426, 7150652, 8717435
MAR04480: ATP:dAMP phosphotransferase | ADP + dADP <=> ATP + dAMP | cytosol | 2.7.4.11, 2.7.4.3 | AK2 or AK6 or AK1 or AK7 or AK3 or AK5 or AK9 or AK4 or AK8 or ACAD9 | 11768308
MAR04632: 2'-deoxyadenosine 5'-monophosphate phosphohydrolase | dAMP + H2O => deoxyadenosine + Pi | cytosol | 3.1.3.5 | ACP3 or NT5C2 or NT5C1A or NT5E or NT5C3B or RBAK or NT5C1B or NT5M | 11690631, 17405878, 6284244, 7999131
MAR04694: deoxyadenosine aminohydrolase | deoxyadenosine + H2O => deoxyinosine + NH3 | cytosol | 3.5.4.4 | ADA2 or ADA | 12381379, 4625871, 9388
MAR04695: Deoxyadenosine:orthophosphate ribosyltransferase | 2-deoxy-D-ribose-1-phosphate + adenine <=> deoxyadenosine + Pi | cytosol | 2.4.2.1, 2.4.2.4 | PNP | 2301, 37803
MAR04489: dATP:D-fructose 6-phosphotransferase | dATP + fructose => dADP + fructose-6-phosphate + H+ | cytosol | 2.7.1.1 | HKDC1 or HK1 or HK2 or HK3 | 16906315, 7061426, 7150652, 8717435
MAR04493: dATP:D-mannose 6-phosphotransferase | dATP + mannose => dADP + H+ + mannose-6-phosphate | cytosol | 2.7.1.1 | HKDC1 or HK1 or HK2 or HK3 | 16906315, 7061426, 7150652, 8717435
MAR04496: dATP:D-glucosamine 6-phosphotransferase | dATP + glucosamine => dADP + glucosamine-6-phosphate + H+ | cytosol | 2.7.1.1 | HKDC1 or HK1 or HK2 | 16906315, 7061426, 7150652, 8717435
MAR04612: 2'-deoxyadenosine 5'-diphosphate:oxidized-thioredoxin 2'-oxidoreductase | ADP + thioredoxin => dADP + H2O + oxidized thioredoxin | cytosol | 1.17.4.1 | (RRM2B and TXN2 and RRM1 and RRM2) or (RRM2B and TXN and RRM1 and RRM2) | 6121703, 8074691
MAR04614: 2'-deoxyguanosine 5'-triphosphate:oxydized-thioredoxin 2'-oxidoreductase | GTP + thioredoxin => dGTP + H2O + oxidized thioredoxin | cytosol | 1.17.4.1 | (RRM2B and TXN2 and RRM1 and RRM2) or (RRM2B and TXN and RRM1 and RRM2) | 6121703, 8074691
MAR04615: 2'-deoxyguanosine 5'-diphosphate:oxidized-thioredoxin 2'-oxidoreductase | GDP + thioredoxin => dGDP + H2O + oxidized thioredoxin | cytosol | 1.17.4.1 | (RRM2B and TXN2 and RRM1 and RRM2) or (RRM2B and TXN and RRM1 and RRM2) | 6121703, 8074691
MAR04617: 2'-deoxyuridine 5'-triphosphate:oxydized-thioredoxin 2'-oxidoreductase | CTP + thioredoxin => dCTP + H2O + oxidized thioredoxin | cytosol | 1.17.4.1 | (RRM2B and TXN2 and RRM1 and RRM2) or (RRM2B and TXN and RRM1 and RRM2) | 6121703, 8074691
MAR04618: 2'-deoxyuridine 5'-triphosphate:oxydized-thioredoxin 2'-oxidoreductase | thioredoxin + UTP => dUTP + H2O + oxidized thioredoxin | cytosol | 1.17.4.1 | (RRM2B and TXN2 and RRM1 and RRM2) or (RRM2B and TXN and RRM1 and RRM2) | 6121703, 8074691
MAR04619: 2'-deoxycytidine diphosphate:oxidized-thioredoxin 2'-oxidoreductase | CDP + thioredoxin => dCDP + H2O + oxidized thioredoxin | cytosol | 1.17.4.1 | (RRM2B and TXN2 and RRM1 and RRM2) or (RRM2B and TXN and RRM1 and RRM2) | 6121703, 8074691
MAR04621: 2'-deoxyuridine 5'-diphosphate:oxidized-thioredoxin 2'-oxidoreductase | thioredoxin + UDP => dUDP + H2O + oxidized thioredoxin | cytosol | 1.17.4.1 | (RRM2B and TXN2 and RRM1 and RRM2) or (RRM2B and TXN and RRM1 and RRM2) | 6121703, 8074691
MAR04804: 1-(5-phospho-D-ribosyl)-5-amino-4-imidazolecarboxylate carboxy-lyase | 5-phosphoribosyl-4-carboxy-5-aminoimidazole + H+ <=> AIR + CO2 | cytosol | 4.1.1.21 | PAICS | 4772278
MAR04808: 5'-Phosphoribosylformylglycinamide:L-glutamine amido-ligase (ADP-forming) | ATP + glutamine + H2O + N-formyl-GAR => 5-phosphoribosylformylglycinamidine + ADP + glutamate + H+ + Pi | cytosol | 6.3.5.3 | PFAS | 6722784
MAR04802: 2-(Formamido)-N1-(5-phosphoribosyl)acetamidine cyclo-ligase (ADP-forming) | 5-phosphoribosylformylglycinamidine + ATP => ADP + AIR + 2 H+ + Pi | cytosol | 6.3.3.1 | GART | 4084560
MAR04810: 1-(5-Phosphoribosyl)-5-amino-4-carboxyimidazole:L-aspartate ligase (ADP-forming) | 5-phosphoribosyl-4-carboxy-5-aminoimidazole + aspartate + ATP => ADP + H+ + Pi + SAICAR | cytosol | 6.3.2.6 | PAICS | 17224163
MAR04812: 1-(5'-Phosphoribosyl)-5-amino-4-(N-succinocarboxamide)-imidazole AMP-lyase | AICAR + fumarate <=> SAICAR | cytosol | 4.3.2.2 | ADSL | 1872474
MAR04814: phosphoribosylaminoimidazolecarboxamide formyltransferase (10-formyl-THF) | 10-formyl-THF + AICAR <=> FAICAR + THF | cytosol | 2.1.2.3 | ATIC | 11381136
MAR05301: GTP:uridine 5'-phosphotransferase | GTP + uridine => GDP + H+ + UMP | cytosol | 2.7.1.48 | UCK1 or UCK2 or UCKL1 | -
MAR06603: peroxidase (urate) | H2O2 + urate <=> alloxan + 2 H+ + urea | extracellular | 1.11.1.7 | EPX or PXDN or LPO | 10600166
MAR07144: ADP-ribose ribophosphohydrolase | ADP-ribose + H2O => AMP + 2 H+ + ribose-5-phosphate | cytosol | 3.6.1.13, 3.6.1.53 | NUDT5 or ADPRM or NUDT9 | -
MAR08755: Hypoxanthine:oxygen oxidoreductase | FAD + H2O + hypoxanthine => FADH2 + xanthine | peroxisome | 1.17.3.2 | XDH | -
MAR04648: xanthine:NAD+ oxidoreductase | H2O + NAD+ + xanthine => H+ + NADH + urate | peroxisome | 1.17.1.4 | XDH | 11246119, 12632927
MAR04650: Xanthine:oxygen oxidoreductase | FAD + H2O + xanthine => FADH2 + urate | peroxisome | 1.17.3.2 | XDH | 16087479, 1643670, 16756494, 18600557, 8343533
MAR09797: Adenine aminohydrolase | adenine + H2O => hypoxanthine + NH3 | cytosol | - | - | -
MAR10116: ureidoimidazoline (2-oxo-4-hydroxy-4-carboxy-5-) decarboxylase | H+ + 5-Hydroxy-2-oxo-4-ureido-2,5-dihydro-1H-imidazole-5-carboxylate => allantoin + CO2 | cytosol | 4.1.1.97 | URAD | 16462750